A KEGG organism pathway
Organism: Bacillus cereus Q1 (Prokaryotes > Bacteria > Bacilli > Bacillus)
Derived from the reference map by orthology, which does not show that the pathway is active here.

Interactions and regulation (reference wiring, genes placed by orthology):
  BCQ_4853 [vanRB] induces expression of dacF/vanY/BCQ_2052 [vanY].

Genes:
  BCQ_4853: response regulator [K18344]
  ddlA (BCQ_0261): D-alanine--D-alanine ligase [K01921; EC 6.3.2.4]
  ddlB (BCQ_2484): D-alanine--D-alanine ligase [K01921; EC 6.3.2.4]
  alr (BCQ_0268): alanine racemase [K01775; EC 5.1.1.1]
  dal (BCQ_2061): alanine racemase [K01775; EC 5.1.1.1]
  murF (BCQ_0262): UDP-N-acetylmuramoylalanyl-D-glutamyl-2,6-diaminopimelate--D-alanyl-D-alanyl ligase [K01929; EC 6.3.2.10]
  BCQ_2152: UDP-N-acetylmuramoylalanyl-D-glutamyl-2,6-diaminopimelate--D-alanyl-D-alanyl ligase, degenerate [K01929; EC 6.3.2.10]
  murY (BCQ_3699): phospho-N-acetylmuramoyl-pentapeptide-transferase [K01000; EC 2.7.8.13]
  murG (BCQ_3696): UDP-N-acetylglucosamine--N-acetylmuramyl-(pentapeptide) pyrophosphoryl-undecaprenol N-acetylglucosamine transferase [K02563; EC 2.4.1.227]
  murG (BCQ_4037): UDP-N-acetylglucosamine--N-acetylmuramyl-(pentapeptide) pyrophosphoryl-undecaprenol N-acetylglucosamine transferase [K02563; EC 2.4.1.227]
  BCQ_2052: D-alanyl-D-alanine carboxypeptidase family protein [K07260; EC 3.4.17.14]
  dacF (BCQ_4322): D-alanyl-D-alanine carboxypeptidase [K07260; EC 3.4.17.14]
  vanY (BCQ_4665): D-alanyl-D-alanine carboxypeptidase [K07260; EC 3.4.17.14]

The pathway described above: Vancomycin resistance - Bacillus cereus Q1
KEGG pathway bcq01502
Class: Human Diseases > Drug resistance: antimicrobial
